De Novo Triacylglycerol Biosynthesis TG(20:0/19:0/12:0) (SMP0026269, PW027144)

Organism: Homo sapiens
Category: Metabolic

Summary
A triglyceride (TG, triacylglycerol, TAG, or triacylglyceride) is an ester derived from glycerol and three fatty acids. Triglycerides are the main constituents of body fat in humans and other animals, as well as vegetable fat. They are also present in the blood to enable the bidirectional transference of adipose fat and blood glucose from the liver, and are a major component of human skin oils. (Wikipedia) De novo biosynthesis of triglycerides is also known as the phosphatidic acid pathway, and it is mainly associated with the liver and adipose tissue. All membrane-localized enzymes are coloured dark green in the image. First, dihydroxyacetone phosphate (or glycerone phosphate) from glycolysis is used by the cytosolic enzyme glycerol-3-phosphate dehydrogenase [NAD(+)] to synthesize sn-glycerol 3-phosphate. Second, the mitochondrial outer membrane enzyme glycerol-3-phosphate acyltransferase esterifies an acyl-group to the sn-1 position of sn-glycerol 3-phosphate to form 1-acyl-sn-glycerol 3-phosphate (lysophosphatidic acid or LPA). The next three steps are localized to the endoplasmic reticulum membrane. The enzyme 1-acyl-sn-glycerol-3-phosphate acyltransferase converts LPA into phosphatidic acid (1,2-diacyl-sn-glycerol 3-phosphate) by esterifying an acyl-group to the sn-2 position of the glycerol backbone. Next, magnesium-dependent phosphatidate phosphatase catalyzes the conversion of phosphatidic acid into diacylglycerol. Last, the enzyme diacylglycerol O-acyltransferase synthesizes triacylglycerol from diacylglycerol and a fatty acyl-CoA.

Reactions and transport
1. NADH + Dihydroxyacetone phosphate + Hydrogen Ion => NAD + Glycerol 3-phosphate; catalyst: Glycerol-3-phosphate dehydrogenase [NAD(+)], cytoplasmic (GPD1)
2. Eicosanoyl-CoA + Glycerol 3-phosphate => Coenzyme A + LPA(20:0/0:0); catalyst: Glycerol-3-phosphate acyltransferase 1, mitochondrial (GPAM)
3. LPA(20:0/0:0) + Nonadecanoyl-CoA => Coenzyme A + PA(20:0/19:0); catalyst: 1-acyl-sn-glycerol-3-phosphate acyltransferase alpha (AGPAT1)
4. Water + PA(20:0/19:0) => DG(20:0/19:0/0:0) + Phosphate; catalyst: Phosphatidate phosphatase LPIN1 (LPIN1)
5. DG(20:0/19:0/0:0) + Lauroyl-CoA => Coenzyme A + TG(20:0/19:0/12:0); catalyst: Diacylglycerol O-acyltransferase 1 (DGAT1)

Linked pathways
Glycolysis via Dihydroxyacetone phosphate

Proteins
Glycerol-3-phosphate acyltransferase 1, mitochondrial (GPAM, Q9HCL2); Glycerol-3-phosphate dehydrogenase [NAD(+)], cytoplasmic (GPD1, P21695); 1-acyl-sn-glycerol-3-phosphate acyltransferase alpha (AGPAT1, Q99943); Diacylglycerol O-acyltransferase 1 (DGAT1, O75907); Phosphatidate phosphatase LPIN1 (LPIN1, Q14693)

Metabolites
Coenzyme A; DG(20:0/19:0/0:0); Dihydroxyacetone phosphate; Eicosanoyl-CoA; Glycerol 3-phosphate; Hydrogen Ion; LPA(20:0/0:0); Lauroyl-CoA; NAD; NADH; Nonadecanoyl-CoA; PA(20:0/19:0); Phosphate; TG(20:0/19:0/12:0); Water

References
PMID 18238778, PMID 21873652, PMID 16214399, PMID 8944226, PMID 24549054, PMID 7772607, PMID 14702039, PMID 17974005